Maltose and Maltodextrin Utilization in Clostridium acetobutylicum ATCC 824
Subsystem of Clostridium_acetobutylicum_ATCC_824_SEED_model (yw595/SEED), a genome-scale metabolic model of Clostridium acetobutylicum ATCC 824. It holds 4 reactions and 5 genes.

1. Maltose:orthophosphate 1-beta-D-glucosyltransferase, EC 2.4.1.8
   Phosphate + H+ + Maltose <-> D-Glucose + beta-D-Glucose 1-phosphate  (cytosol)
   Genes: peg.2821

2. alpha-D-Glucoside glucohydrolase, EC 3.2.1.20
   H2O + Maltose <-> 2 D-Glucose  (cytosol)
   Genes: peg.2398

3. Maltose-6'-phosphate 6-phosphoglucohydrolase, EC 3.2.1.122
   H2O + maltose-6-phosphate <-> D-Glucose + D-glucose-6-phosphate  (cytosol)
   Genes: (peg.3545) or (peg.701)

4. beta-D-Glucose 1-phosphate 1,6-phosphomutase, EC 5.4.2.6
   beta-D-Glucose 1-phosphate <-> beta-D-Glucose 6-phosphate  (cytosol)
   Genes: peg.2750

Genes: peg.2821, peg.2398, peg.3545, peg.701, peg.2750